One subsystem of AGORA2 Salmonella enterica subsp enterica serovar Enteritidis str CDC 2010K 1747, a genome-scale metabolic model of Salmonella enterica subsp enterica serovar Enteritidis str CDC 2010K 1747, version 2.01: 4 reactions and 3 genes.

1. Aminobutyraldehyde Dehydrogenase, EC 1.2.1.-, 1.2.1.19, 1.2.1.3
   4-Aminobutanal + H2O + NAD+ => 4-Aminobutanoate + 2 H+ + NADH  (cytosol)
   Genes: SEEE1747_RS45245 or SEEE1747_RS36350
   Rhea 19108; KEGG R02549; MetaNetX MNXR95191

2. 4-Aminobutyraldehyde:nad[c]+ oxidoreductase, EC 1.2.1.3
   4-Aminobutanal + H2O + NADP+ <=> 4-Aminobutanoate + 2 H+ + NADPH  (cytosol)
   Genes: SEEE1747_RS45245
   MetaNetX MNXR14923

3. Aspartate 1-Decarboxylase, EC 4.1.1.11, 4.1.1.15
   L-aspartate + H+ => beta-alanine + CO2  (cytosol)
   Genes: 885387.3.677.peg
   Rhea 19500; KEGG R00489; MetaNetX MNXR96077

4. Beta-Aminopropion Aldehyde:NAD+ Oxidoreductase
   beta-Aminopropion aldehyde + H2O + NAD+ => beta-alanine + 2 H+ + NADH  (cytosol)
   Genes: SEEE1747_RS45245
   MetaNetX MNXR95891

Subsystem: Beta-alanine metabolism